A KEGG organism pathway
Organism: Streptomyces albireticuli (Prokaryotes > Bacteria > Actinomycetota > Streptomyces) (part 5 of 9)
Genes are placed on KEGG's reference pathway by orthology. The organism may not use every step.

Reaction sequence 67 (genes listed for only part of it):
Step 3: LysW-gamma-L-alpha-aminoadipyl 6-phosphate <=> LysW-gamma-L-alpha-aminoadipate 6-semialdehyde. LysW-gamma-L-alpha-aminoadipyl 6-phosphate + NADPH + H+ <=> LysW-gamma-L-alpha-aminoadipate 6-semialdehyde + NADP+ + Orthophosphate (R09777, EC 1.2.1.103). Catalysed by [amino group carrier protein]-6-phospho-L-2-aminoadipate/5-phospho-L-glutamate reductase: lysY (SMD11_6707).
Step 4: LysW-gamma-L-alpha-aminoadipate 6-semialdehyde <=> LysW-gamma-L-lysine. Reaction R09778. No gene is listed for this step.
Step 5: LysW-gamma-L-lysine <=> L-Lysine. LysW-gamma-L-lysine + H2O <=> L-Lysine + alpha-Aminoadipate carrier protein LysW (R09779, EC 3.5.1.130). Catalysed by [amino group carrier protein]-lysine/ornithine hydrolase: SMD11_6705.

Reaction sequence 68 (genes listed for only part of it):
Step 1: Uracil <=> 5,6-Dihydrouracil. Reaction R00978 or R00977. No gene is listed for this step.
Step 2: 5,6-Dihydrouracil <=> 3-Ureidopropionate. 5,6-Dihydrouracil + H2O <=> 3-Ureidopropionate (R02269, EC 3.5.2.2). Catalysed by dihydropyrimidinase: SMD11_1364.
Step 3: 3-Ureidopropionate <=> beta-Alanine. 3-Ureidopropionate + H2O <=> beta-Alanine + CO2 + Ammonia (R00905, EC 3.5.1.6). Catalysed by beta-ureidopropionase: aguB (SMD11_1366); beta-ureidopropionase / N-carbamoyl-L-amino-acid hydrolase: SMD11_4155.
Step 4: New starting compound: Thymine <=> (R)-5,6-Dihydrothymine. Reaction R01415 or R11026. No gene is listed for this step.
Step 5: (R)-5,6-Dihydrothymine <=> (R)-3-Ureidoisobutyrate. (R)-5,6-Dihydrothymine + H2O <=> (R)-3-Ureidoisobutyrate (R03055, EC 3.5.2.2). Catalysed by dihydropyrimidinase: SMD11_1364.
Step 6: (R)-3-Ureidoisobutyrate <=> (R)-3-Amino-2-methylpropanoate. (R)-3-Ureidoisobutyrate + H2O <=> (R)-3-Amino-2-methylpropanoate + CO2 + Ammonia (R04666, EC 3.5.1.6). Catalysed by beta-ureidopropionase: aguB; beta-ureidopropionase / N-carbamoyl-L-amino-acid hydrolase: SMD11_4155.

Reaction sequence 69 (genes listed for only part of it):
Step 1: L-Tyrosine <=> 3-(4-Hydroxyphenyl)pyruvate. L-Tyrosine + 2-Oxoglutarate <=> 3-(4-Hydroxyphenyl)pyruvate + L-Glutamate (R00734, EC 2.6.1.1, 2.6.1.9). Catalysed by aspartate aminotransferase: SMD11_3815; histidinol-phosphate aminotransferase: hisC.
Step 2: 3-(4-Hydroxyphenyl)pyruvate <=> Homogentisate. 3-(4-Hydroxyphenyl)pyruvate + Oxygen <=> Homogentisate + CO2 (R02521, EC 1.13.11.27). Catalysed by 4-hydroxyphenylpyruvate dioxygenase: SMD11_4283.
Step 3: Homogentisate <=> 4-Maleylacetoacetate. Homogentisate + Oxygen <=> 4-Maleylacetoacetate (R02519, EC 1.13.11.5). Catalysed by homogentisate 1,2-dioxygenase: SMD11_5312.
Step 4: 4-Maleylacetoacetate <=> 4-Fumarylacetoacetate. Reaction R03181. No gene is listed for this step.
Step 5: 4-Fumarylacetoacetate <=> Acetoacetate + Fumarate. Acetoacetate + Fumarate <=> 4-Fumarylacetoacetate + H2O (R01364, EC 3.7.1.2). Catalysed by fumarylacetoacetase: SMD11_3778.

Reaction sequence 70 (genes listed for only part of it):
Step 1: L-Valine <=> 3-Methyl-2-oxobutanoic acid. Reaction R01214 (SMD11_2037, SMD11_5486), as in step 5 of reaction sequence 4.
Step 2: 3-Methyl-2-oxobutanoic acid <=> 2-Dehydropantoate. 5,10-Methylenetetrahydrofolate + 3-Methyl-2-oxobutanoic acid + H2O <=> Tetrahydrofolate + 2-Dehydropantoate (R01226, EC 2.1.2.11). Catalysed by 3-methyl-2-oxobutanoate hydroxymethyltransferase: panB (SMD11_4824).
Step 3: 2-Dehydropantoate <=> (R)-Pantoate. Reaction R02472. No gene is listed for this step.
Step 4: New starting compound: L-Aspartate <=> beta-Alanine. L-Aspartate <=> beta-Alanine + CO2 (R00489, EC 4.1.1.11). Catalysed by aspartate 1-decarboxylase: panD (SMD11_0503), panD (SMD11_2643).
Step 5: (R)-Pantoate + beta-Alanine <=> Pantothenate. ATP + (R)-Pantoate + beta-Alanine <=> AMP + Diphosphate + Pantothenate (R02473, EC 6.3.2.1). Catalysed by pantoate--beta-alanine ligase: panC (SMD11_3025).

Reaction sequence 71 (genes listed for only part of it):
Step 1: Octaketide bicyclic intermediate <=> (S)-Chiral alcohol. Octaketide bicyclic intermediate + NADPH + H+ <=> (S)-Chiral alcohol + NADP+ (R09306, EC 1.1.1.-). Catalysed by ketoreductase RED1: SMD11_6827.
Step 2: (S)-Chiral alcohol <=> (S)-Hemiketal (R09307). Catalysed by ketoreductase RED1: SMD11_6827.
Step 3: (S)-Hemiketal <=> (S)-DNPA. (S)-Hemiketal <=> (S)-DNPA + H2O (R09308, EC 4.2.1.-). Catalysed by ketoreductase RED1: SMD11_6827; actinorhodin biosynthesis protein ActVIA: SMD11_1160.
Step 4: (S)-DNPA <=> 6-Deoxydihydrokalafungin. Reaction R06695. No gene is listed for this step.
Step 5: 6-Deoxydihydrokalafungin => Dihydrokalafungin. 6-Deoxydihydrokalafungin + Reduced FMN + Oxygen <=> Dihydrokalafungin + FMN + H2O (R09314). No gene is listed for this reaction. Then: Reduced FMN + NAD+ <=> FMN + NADH + H+ (R05705, EC 1.5.1.-). Catalysed by flavin reductase ActVB: actVB (SMD11_0681), actVB (SMD11_1393). Then: 6-Deoxydihydrokalafungin + Oxygen <=> Dihydrokalafungin + H2O (R06696). No gene is listed for this reaction.

Reaction sequence 72 (genes listed for only part of it):
Step 1: D-Glucose 1-phosphate <=> ADP-glucose. Reaction R00948. No gene is listed for this step.
Step 2: ADP-glucose <=> Amylose. Reaction R02421. No gene is listed for this step.
Step 3: Amylose <=> Starch (R02110, EC 2.4.1.18). Catalysed by 1,4-alpha-glucan branching enzyme: glgB (SMD11_2127).
Step 4: Starch <=> Maltodextrin. Starch + n H2O <=> (n+1) Maltodextrin (R11261, EC 3.2.1.68). Catalysed by isoamylase: treX (SMD11_1498), treX (SMD11_2117).
Step 5: Maltodextrin <=> 1-alpha-D-[(1->4)-alpha-D-Glucosyl](n-1)-alpha-D-glucopyranoside (R01824, EC 5.4.99.15). Catalysed by (1->4)-alpha-D-glucan 1-alpha-D-glucosylmutase: treY (SMD11_1499).
Step 6: 1-alpha-D-[(1->4)-alpha-D-Glucosyl](n-1)-alpha-D-glucopyranoside <=> alpha,alpha-Trehalose. 1-alpha-D-[(1->4)-alpha-D-Glucosyl](n-1)-alpha-D-glucopyranoside + H2O <=> alpha,alpha-Trehalose + Maltodextrin (R11256, EC 3.2.1.141). Catalysed by maltooligosyltrehalose trehalohydrolase: treZ (SMD11_1502).

Reaction sequence 73 (genes listed for only part of it):
Step 1: Acetyl-CoA <=> Malonyl-CoA. ATP + Acetyl-CoA + HCO3- <=> ADP + Orthophosphate + Malonyl-CoA (R00742, EC 6.4.1.2). Catalysed by acetyl-CoA/propionyl-CoA/long-chain acyl-CoA carboxylase, biotin carboxylase, biotin carboxyl carrier protein: bccA.
Step 2: Malonyl-CoA <=> Malonyl-[acyl-carrier protein]. Malonyl-CoA + Acyl-carrier protein <=> CoA + Malonyl-[acyl-carrier protein] (R01626, EC 2.3.1.39). Catalysed by [acyl-carrier-protein] S-malonyltransferase: fabD (SMD11_1596), SMD11_1691, fabD (SMD11_4704).
Step 3: From the substrate of step 1: Acetyl-CoA <=> Acetyl-[acyl-carrier protein]. Reaction R01624. No gene is listed for this step.
Step 4: Acetyl-[acyl-carrier protein] + Malonyl-[acyl-carrier protein] <=> Acetoacetyl-[acp]. Acetyl-[acyl-carrier protein] + Malonyl-[acyl-carrier protein] <=> Acetoacetyl-[acp] + CO2 + Acyl-carrier protein (R04355, EC 2.3.1.179). Catalysed by 3-oxoacyl-[acyl-carrier-protein] synthase II: fabF, SMD11_1590, SMD11_3337, SMD11_3338, SMD11_5956.
Alternative to steps 3-4: Acetyl-CoA + Malonyl-[acyl-carrier protein] <=> Acetoacetyl-[acp]. Acetyl-CoA + Malonyl-[acyl-carrier protein] <=> Acetoacetyl-[acp] + CoA + CO2 (R10707, EC 2.3.1.180). Catalysed by 3-oxoacyl-[acyl-carrier-protein] synthase III: fabH (SMD11_0124), fabH (SMD11_0269), fabH (SMD11_0272), fabH (SMD11_0387), fabH (SMD11_0952), fabH (SMD11_1588), fabH (SMD11_2284), fabH (SMD11_3335), fabH (SMD11_4703), fabH (SMD11_7064).

Reaction sequence 74 (genes listed for only part of it):
Step 1: D-Gluconic acid <=> 2-Dehydro-3-deoxy-D-gluconate. Reaction R01538. No gene is listed for this step.
Step 2: 2-Dehydro-3-deoxy-D-gluconate <=> 2-Dehydro-3-deoxy-6-phospho-D-gluconate. ATP + 2-Dehydro-3-deoxy-D-gluconate <=> ADP + 2-Dehydro-3-deoxy-6-phospho-D-gluconate (R01541, EC 2.7.1.45). Catalysed by 2-dehydro-3-deoxygluconokinase: kdgK (SMD11_2526).
Step 3: 2-Dehydro-3-deoxy-6-phospho-D-gluconate <=> D-Glyceraldehyde 3-phosphate + Pyruvate (R05605, EC 4.1.2.14). Catalysed by 2-dehydro-3-deoxyphosphogluconate aldolase / (4S)-4-hydroxy-2-oxoglutarate aldolase: eda (SMD11_4793).
Step 4: D-Glyceraldehyde 3-phosphate <=> 3-Phospho-D-glyceroyl phosphate. Reaction R01061 (SMD11_0340, SMD11_1142, SMD11_5091), as in step 6 of reaction sequence 6.
Step 5: 3-Phospho-D-glyceroyl phosphate <=> 3-Phospho-D-glycerate. Reaction R01512 (SMD11_5092), as in step 7 of reaction sequence 6.

Reaction sequence 75 (genes listed for only part of it):
Step 1: Acetyl-CoA <=> Acetoacetyl-CoA. Reaction R00238 (SMD11_0782, SMD11_1129, SMD11_2181, SMD11_4145, SMD11_4756, SMD11_5904, SMD11_6625, SMD11_1536), as in step 28 of reaction sequence 1.
Step 2: Acetoacetyl-CoA + Acetyl-CoA <=> (S)-3-Hydroxy-3-methylglutaryl-CoA. Reaction R01978. No gene is listed for this step.
Step 3: (S)-3-Hydroxy-3-methylglutaryl-CoA <=> Acetoacetate + Acetyl-CoA. Reaction R01360 (SMD11_4399), as in step 8 of reaction sequence 57.
Step 4: Acetoacetate <=> (R)-3-Hydroxybutanoate. (R)-3-Hydroxybutanoate + NAD+ <=> Acetoacetate + NADH + H+ (R01361, EC 1.1.1.30). Catalysed by 3-hydroxybutyrate dehydrogenase: SMD11_6134.
Step 5: From the product of step 3: Acetoacetate <=> Acetone. Acetoacetate <=> Acetone + CO2 (R01366, EC 4.1.1.4). Catalysed by acetoacetate decarboxylase: SMD11_6826.

Reaction sequence 76 (genes listed for only part of it):
Step 1: GTP <=> (8S)-3',8-Cyclo-7,8-dihydroguanosine 5'-triphosphate. GTP + S-Adenosyl-L-methionine + Reduced acceptor <=> (8S)-3',8-Cyclo-7,8-dihydroguanosine 5'-triphosphate + 5'-Deoxyadenosine + L-Methionine + Acceptor (R09394, EC 4.1.99.22). Catalysed by GTP 3',8-cyclase: SMD11_5174.
Step 2: (8S)-3',8-Cyclo-7,8-dihydroguanosine 5'-triphosphate <=> Precursor Z. (8S)-3',8-Cyclo-7,8-dihydroguanosine 5'-triphosphate + H2O <=> Precursor Z + Diphosphate (R11372, EC 4.6.1.17). Catalysed by cyclic pyranopterin monophosphate synthase: moaC (SMD11_4027).
Step 3: Precursor Z <=> Molybdopterin. Precursor Z + 2 Thiocarboxy-[sulfur-carrier protein] <=> Molybdopterin + 2 Sulfur-carrier protein (R09395, EC 2.8.1.12). Catalysed by molybdopterin synthase catalytic subunit: SMD11_2347.
Step 4: Molybdopterin <=> Adenylated molybdopterin. Reaction R09726. No gene is listed for this step.
Step 5: Adenylated molybdopterin <=> Molybdoenzyme molybdenum cofactor. Adenylated molybdopterin + Molybdate <=> Molybdoenzyme molybdenum cofactor + AMP + H2O (R09735, EC 2.10.1.1). Catalysed by molybdopterin molybdotransferase: SMD11_3496, moeA (SMD11_4026).

Reaction sequence 77 (genes listed for only part of it):
Step 1: L-Glutamate + L-Cysteine <=> gamma-L-Glutamyl-L-cysteine. Reaction R00894 (gshA, ybdK), as in step 1 of reaction sequence 49.
Step 2: New starting compound: L-Histidine <=> Hercynine. L-Histidine + 3 S-Adenosyl-L-methionine + H+ <=> Hercynine + 3 S-Adenosyl-L-homocysteine (R01169, EC 2.1.1.44). Catalysed by L-histidine Nalpha-methyltransferase: SMD11_0418, SMD11_0807.
Step 3: gamma-L-Glutamyl-L-cysteine + Hercynine <=> gamma-L-Glutamyl-S-(hercyn-2-yl)-L-cysteine S-oxide. Hercynine + gamma-L-Glutamyl-L-cysteine + Oxygen <=> gamma-L-Glutamyl-S-(hercyn-2-yl)-L-cysteine S-oxide + H2O (R11013, EC 1.14.99.50). Catalysed by gamma-glutamyl hercynylcysteine S-oxide synthase: SMD11_0805.
Step 4: gamma-L-Glutamyl-S-(hercyn-2-yl)-L-cysteine S-oxide <=> S-(Hercyn-2-yl)-L-cysteine S-oxide. gamma-L-Glutamyl-S-(hercyn-2-yl)-L-cysteine S-oxide + H2O <=> S-(Hercyn-2-yl)-L-cysteine S-oxide + L-Glutamate (R11021, EC 3.5.1.118). Catalysed by gamma-glutamyl hercynylcysteine S-oxide hydrolase: SMD11_0806.
Step 5: S-(Hercyn-2-yl)-L-cysteine S-oxide <=> Ergothioneine. Reaction R11023. No gene is listed for this step.

Reaction sequence 78:
Step 1: Chorismate <=> Prephenate (R01715, EC 5.4.99.5). Catalysed by chorismate mutase: tyrA1 (SMD11_5038); chorismate mutase: pheA1 (SMD11_2722).
Step 2: Prephenate <=> Phenylpyruvate. Prephenate <=> Phenylpyruvate + H2O + CO2 (R01373, EC 4.2.1.51). Catalysed by prephenate dehydratase: pheA2 (SMD11_3348).
Step 3: Phenylpyruvate <=> L-Phenylalanine. L-Phenylalanine + 2-Oxoglutarate <=> Phenylpyruvate + L-Glutamate (R00694, EC 2.6.1.1, 2.6.1.9). Catalysed by aspartate aminotransferase: SMD11_3815; histidinol-phosphate aminotransferase: hisC.

Reaction sequence 79 (genes listed for only part of it):
Step 1: L-Glutamate <=> 4-Aminobutanoate. Reaction R00261. No gene is listed for this step.
Step 2: 4-Aminobutanoate <=> Succinate semialdehyde. 4-Aminobutanoate + 2-Oxoglutarate <=> Succinate semialdehyde + L-Glutamate (R01648, EC 2.6.1.19). Catalysed by 4-aminobutyrate aminotransferase: puuE (SMD11_1365); 4-aminobutyrate aminotransferase / (S)-3-amino-2-methylpropionate transaminase / 5-aminovalerate transaminase: gabT.
Step 3: Succinate semialdehyde <=> Succinate. Succinate semialdehyde + NAD+ + H2O <=> Succinate + NADH + H+ (R00713, EC 1.2.1.16). Catalysed by succinate-semialdehyde dehydrogenase / glutarate-semialdehyde dehydrogenase: gabD. Alternatively: Succinate semialdehyde + NADP+ + H2O <=> Succinate + NADPH + H+ (R00714, EC 1.2.1.16, 1.2.1.79). Catalysed by succinate-semialdehyde dehydrogenase / glutarate-semialdehyde dehydrogenase: gabD.

Reaction sequence 80 (genes listed for only part of it):
Step 1: Tetrahydrofolate <=> 5,10-Methylenetetrahydrofolate. 5,10-Methylenetetrahydrofolate + Glycine + H2O <=> Tetrahydrofolate + L-Serine (R00945, EC 2.1.2.1). Catalysed by glycine hydroxymethyltransferase: glyA (SMD11_2106), glyA (SMD11_2213).
Step 2: 5,10-Methylenetetrahydrofolate <=> 5,10-Methenyltetrahydrofolate. 5,10-Methylenetetrahydrofolate + NADP+ <=> 5,10-Methenyltetrahydrofolate + NADPH (R01220, EC 1.5.1.5). Catalysed by methylenetetrahydrofolate dehydrogenase (NADP+) / methenyltetrahydrofolate cyclohydrolase: folD (SMD11_2692).
Step 3: 5,10-Methenyltetrahydrofolate <=> 10-Formyltetrahydrofolate. 5,10-Methenyltetrahydrofolate + H2O <=> 10-Formyltetrahydrofolate + H+ (R01655, EC 3.5.4.9). Catalysed by methylenetetrahydrofolate dehydrogenase (NADP+) / methenyltetrahydrofolate cyclohydrolase: folD.
Step 4: 10-Formyltetrahydrofolate <=> Tetrahydrofolate. Reaction R00943. No gene is listed for this step.

Reaction sequence 81 (genes listed for only part of it):
Step 1: L-Histidine <=> Urocanate. L-Histidine <=> Urocanate + Ammonia (R01168, EC 4.3.1.3). Catalysed by histidine ammonia-lyase: hutH (SMD11_2561), hutH (SMD11_6598).
Step 2: Urocanate <=> 4-Imidazolone-5-propanoate. 4-Imidazolone-5-propanoate <=> Urocanate + H2O (R02914, EC 4.2.1.49). Catalysed by urocanate hydratase: hutU (SMD11_4154).
Step 3: 4-Imidazolone-5-propanoate <=> N-Formimino-L-glutamate. 4-Imidazolone-5-propanoate + H2O <=> N-Formimino-L-glutamate (R02288, EC 3.5.2.7). Catalysed by imidazolonepropionase: hutI (SMD11_4157).
Step 4: N-Formimino-L-glutamate <=> N-Formyl-L-glutamate. Reaction R02286. No gene is listed for this step.
Step 5: N-Formyl-L-glutamate <=> L-Glutamate. Reaction R00525. No gene is listed for this step.

Reaction sequence 82 (genes listed for only part of it):
Step 1: L-Glutamate <=> LysW-L-glutamate. Reaction R10929. No gene is listed for this step.
Step 2: LysW-L-glutamate <=> LysW-L-glutamyl 5-phosphate. LysW-L-glutamate + ATP <=> LysW-L-glutamyl 5-phosphate + ADP (R10930, EC 2.7.2.19). Catalysed by [amino group carrier protein]-L-2-aminoadipate/L-glutamate 6-kinase: lysZ.
Step 3: LysW-L-glutamyl 5-phosphate <=> LysW-L-glutamate 5-semialdehyde. LysW-L-glutamyl 5-phosphate + NADPH + H+ <=> LysW-L-glutamate 5-semialdehyde + NADP+ + Orthophosphate (R10931, EC 1.2.1.106). Catalysed by [amino group carrier protein]-6-phospho-L-2-aminoadipate/5-phospho-L-glutamate reductase: lysY.
Step 4: LysW-L-glutamate 5-semialdehyde <=> LysW-L-ornithine. Reaction R10932. No gene is listed for this step.
Step 5: LysW-L-ornithine <=> L-Ornithine. LysW-L-ornithine + H2O <=> L-Ornithine + alpha-Aminoadipate carrier protein LysW (R10933, EC 3.5.1.132). Catalysed by [amino group carrier protein]-lysine/ornithine hydrolase: SMD11_6705.

Reaction sequence 83 (genes listed for only part of it):
Step 1: Pyruvate <=> (R)-2-Methylmalate. Reaction R07399. No gene is listed for this step.
Step 2: (R)-2-Methylmalate <=> 2-Methylmaleate. (R)-2-Methylmalate <=> 2-Methylmaleate + H2O (R03896, EC 4.2.1.35). Catalysed by 3-isopropylmalate/(R)-2-methylmalate dehydratase large subunit: leuC; 3-isopropylmalate/(R)-2-methylmalate dehydratase small subunit: leuD.
Step 3: 2-Methylmaleate <=> D-erythro-3-Methylmalate. 2-Methylmaleate + H2O <=> D-erythro-3-Methylmalate (R03898, EC 4.2.1.35). Catalysed by 3-isopropylmalate/(R)-2-methylmalate dehydratase large subunit: leuC; 3-isopropylmalate/(R)-2-methylmalate dehydratase small subunit: leuD.
Step 4: D-erythro-3-Methylmalate <=> 2-Oxobutanoate. 2-Oxobutanoate + CO2 + NADH + H+ <=> D-erythro-3-Methylmalate + NAD+ (R00994, EC 1.1.1.85). Catalysed by 3-isopropylmalate dehydrogenase: leuB.

Reaction sequence 84 (genes listed for only part of it):
Step 1: Betaine <=> N,N-Dimethylglycine. Reaction R13016. No gene is listed for this step.
Step 2: N,N-Dimethylglycine <=> Sarcosine. Reaction R01564 or R01565 or R13028. No gene is listed for this step.
Step 3: Sarcosine <=> Glycine. Sarcosine + H2O + Oxygen <=> Glycine + Formaldehyde + Hydrogen peroxide (R00610, EC 1.5.3.1). Catalysed by sarcosine oxidase: SMD11_0207.
Step 4: Glycine <=> L-Serine. Reaction R00945 (glyA), as in step 1 of reaction sequence 80.
Step 5: L-Serine <=> Pyruvate. L-Serine <=> Pyruvate + Ammonia (R00220, EC 4.3.1.17, 4.3.1.19). Catalysed by L-serine dehydratase: SMD11_2107; threonine dehydratase: SMD11_0258, SMD11_2542.

Reaction sequence 85 (genes listed for only part of it):
Step 1: GMP <=> Guanosine. GMP + H2O <=> Guanosine + Orthophosphate (R01227, EC 3.1.3.5). Catalysed by 5'-nucleotidase: SMD11_2909; 5'-nucleotidase: nagD.
Step 2: Guanosine <=> Guanine. Guanosine + Orthophosphate <=> Guanine + alpha-D-Ribose 1-phosphate (R02147, EC 2.4.2.1). Catalysed by purine-nucleoside phosphorylase: punA; purine-nucleoside/S-methyl-5'-thioadenosine phosphorylase / adenosine deaminase: yfiH.
Step 3: Guanine <=> Xanthine. Reaction R01676. No gene is listed for this step.
Step 4: Xanthine <=> Urate. Reaction R02103 (yagR, yagS, SMD11_5985, yagT), as in step 1 of reaction sequence 22.

Reaction sequence 86 (genes listed for only part of it):
Step 1: 5-(2-Hydroxyethyl)-4-methylthiazole <=> 4-Methyl-5-(2-phosphooxyethyl)thiazole. Reaction R04448. No gene is listed for this step.
Step 2: New starting compound: 4-Amino-5-hydroxymethyl-2-methylpyrimidine <=> 4-Amino-2-methyl-5-(phosphooxymethyl)pyrimidine. ATP + 4-Amino-5-hydroxymethyl-2-methylpyrimidine <=> ADP + 4-Amino-2-methyl-5-(phosphooxymethyl)pyrimidine (R03471, EC 2.7.1.49). Catalysed by hydroxymethylpyrimidine/phosphomethylpyrimidine kinase: thiD.
Step 3: 4-Amino-2-methyl-5-(phosphooxymethyl)pyrimidine <=> 4-Amino-5-hydroxymethyl-2-methylpyrimidine diphosphate. Reaction R04509 (thiD), as in step 7 of reaction sequence 66.
Step 4: 4-Amino-5-hydroxymethyl-2-methylpyrimidine diphosphate + 4-Methyl-5-(2-phosphooxyethyl)thiazole <=> Thiamin monophosphate. 4-Amino-5-hydroxymethyl-2-methylpyrimidine diphosphate + 4-Methyl-5-(2-phosphooxyethyl)thiazole <=> Diphosphate + Thiamin monophosphate (R03223, EC 2.5.1.3). Catalysed by thiamine-phosphate pyrophosphorylase: thiE.

Reaction sequence 87 (genes listed for only part of it):
Step 1: L-Arginine <=> Agmatine. L-Arginine <=> Agmatine + CO2 (R00566, EC 4.1.1.19). Catalysed by arginine decarboxylase: SMD11_6545; arginine decarboxylase: SMD11_6348.
Step 2: Agmatine <=> Putrescine. Reaction R01157. No gene is listed for this step.
Step 3: New starting compound: S-Adenosyl-L-methionine <=> S-Adenosylmethioninamine. Reaction R00178. No gene is listed for this step.
Step 4: S-Adenosylmethioninamine + Putrescine <=> Spermidine. S-Adenosylmethioninamine + Putrescine <=> 5'-Methylthioadenosine + Spermidine (R01920, EC 2.5.1.16). Catalysed by spermidine synthase: speE (SMD11_3599).

Reaction sequence 88:
Step 1: Nitrate <=> Nitrite. Nitrite + Acceptor + H2O <=> Nitrate + Reduced acceptor (R00798, EC 1.7.99.-). Catalysed by assimilatory nitrate reductase electron transfer subunit: nasB (SMD11_3247), nasB (SMD11_5455), nasB (SMD11_5947); assimilatory nitrate reductase catalytic subunit: nasA (SMD11_3246), nasA (SMD11_5948).
Step 2: Nitrite <=> Ammonia. Ammonia + 3 NAD+ + 2 H2O <=> Nitrite + 3 NADH + 3 H+ (R00787, EC 1.7.1.15). Catalysed by nitrite reductase (NADH) large subunit: SMD11_3248, nirB (SMD11_5946).

Reaction sequence 89 (genes listed for only part of it):
Step 1: D-Glucose 1-phosphate <=> dTDP-glucose. dTTP + D-Glucose 1-phosphate <=> Diphosphate + dTDP-glucose (R02328, EC 2.7.7.24). Catalysed by glucose-1-phosphate thymidylyltransferase: SMD11_1660.
Step 2: dTDP-glucose <=> dTDP-4-oxo-6-deoxy-D-glucose. dTDP-glucose <=> dTDP-4-oxo-6-deoxy-D-glucose + H2O (R06513, EC 4.2.1.46). Catalysed by dTDP-glucose 4,6-dehydratase: SMD11_1661.
Step 3: dTDP-4-oxo-6-deoxy-D-glucose <=> dTDP-4-dehydro-beta-L-rhamnose. Reaction R06514. No gene is listed for this step.
Step 4: dTDP-4-dehydro-beta-L-rhamnose <=> dTDP-L-rhamnose. Reaction R02777. No gene is listed for this step.

Further reactions:
Acetoacetyl-[acp] <=> (3R)-3-Hydroxybutanoyl-[acyl-carrier protein]. (3R)-3-Hydroxybutanoyl-[acyl-carrier protein] + NADP+ <=> Acetoacetyl-[acp] + NADPH + H+ (R04533, EC 1.1.1.100). Catalysed by 3-oxoacyl-[acyl-carrier protein] reductase: SMD11_0463, fabG, SMD11_3334, SMD11_6227.
(3R)-3-Hydroxybutanoyl-[acyl-carrier protein] <=> But-2-enoyl-[acyl-carrier protein]. (3R)-3-Hydroxybutanoyl-[acyl-carrier protein] <=> But-2-enoyl-[acyl-carrier protein] + H2O (R04428, EC 4.2.1.59). Catalysed by 3-hydroxyacyl-[acyl-carrier-protein] dehydratase: SMD11_1591, SMD11_1593.
Butyryl-[acp] + Malonyl-[acyl-carrier protein] <=> 3-Oxohexanoyl-[acp]. Butyryl-[acp] + Malonyl-[acyl-carrier protein] <=> 3-Oxohexanoyl-[acp] + CO2 + Acyl-carrier protein (R04952, EC 2.3.1.179). Catalysed by 3-oxoacyl-[acyl-carrier-protein] synthase II: fabF, SMD11_1590, SMD11_3337, SMD11_3338, SMD11_5956.
3-Oxohexanoyl-[acp] <=> (3R)-3-Hydroxyhexanoyl-[acyl-carrier protein]. (3R)-3-Hydroxyhexanoyl-[acyl-carrier protein] + NADP+ <=> 3-Oxohexanoyl-[acp] + NADPH + H+ (R04953, EC 1.1.1.100). Catalysed by 3-oxoacyl-[acyl-carrier protein] reductase: SMD11_0463, fabG, SMD11_3334, SMD11_6227.
(3R)-3-Hydroxyhexanoyl-[acyl-carrier protein] <=> trans-Hex-2-enoyl-[acp]. (3R)-3-Hydroxyhexanoyl-[acyl-carrier protein] <=> trans-Hex-2-enoyl-[acp] + H2O (R04954, EC 4.2.1.59). Catalysed by 3-hydroxyacyl-[acyl-carrier-protein] dehydratase: SMD11_1591, SMD11_1593.
Hexanoyl-[acp] + Malonyl-[acyl-carrier protein] <=> 3-Oxooctanoyl-[acp]. Hexanoyl-[acp] + Malonyl-[acyl-carrier protein] <=> 3-Oxooctanoyl-[acp] + CO2 + Acyl-carrier protein (R04957, EC 2.3.1.179). Catalysed by 3-oxoacyl-[acyl-carrier-protein] synthase II: fabF, SMD11_1590, SMD11_3337, SMD11_3338, SMD11_5956.
3-Oxooctanoyl-[acp] <=> (3R)-3-Hydroxyoctanoyl-[acyl-carrier protein]. (3R)-3-Hydroxyoctanoyl-[acyl-carrier protein] + NADP+ <=> 3-Oxooctanoyl-[acp] + NADPH + H+ (R04536, EC 1.1.1.100). Catalysed by 3-oxoacyl-[acyl-carrier protein] reductase: SMD11_0463, fabG, SMD11_3334, SMD11_6227.
(3R)-3-Hydroxyoctanoyl-[acyl-carrier protein] <=> trans-Oct-2-enoyl-[acp]. (3R)-3-Hydroxyoctanoyl-[acyl-carrier protein] <=> trans-Oct-2-enoyl-[acp] + H2O (R04537, EC 4.2.1.59). Catalysed by 3-hydroxyacyl-[acyl-carrier-protein] dehydratase: SMD11_1591, SMD11_1593.
Octanoyl-[acp] + Malonyl-[acyl-carrier protein] <=> 3-Oxodecanoyl-[acp]. Octanoyl-[acp] + Malonyl-[acyl-carrier protein] <=> 3-Oxodecanoyl-[acp] + CO2 + Acyl-carrier protein (R04960, EC 2.3.1.179). Catalysed by 3-oxoacyl-[acyl-carrier-protein] synthase II: fabF, SMD11_1590, SMD11_3337, SMD11_3338, SMD11_5956.
3-Oxodecanoyl-[acp] <=> (3R)-3-Hydroxydecanoyl-[acyl-carrier protein]. (3R)-3-Hydroxydecanoyl-[acyl-carrier protein] + NADP+ <=> 3-Oxodecanoyl-[acp] + NADPH (R04534, EC 1.1.1.100). Catalysed by 3-oxoacyl-[acyl-carrier protein] reductase: SMD11_0463, fabG, SMD11_3334, SMD11_6227.
(3R)-3-Hydroxydecanoyl-[acyl-carrier protein] <=> trans-Dec-2-enoyl-[acp]. (3R)-3-Hydroxydecanoyl-[acyl-carrier protein] <=> trans-Dec-2-enoyl-[acp] + H2O (R04535, EC 4.2.1.59). Catalysed by 3-hydroxyacyl-[acyl-carrier-protein] dehydratase: SMD11_1591, SMD11_1593.
Decanoyl-[acp] + Malonyl-[acyl-carrier protein] <=> 3-Oxododecanoyl-[acp]. Decanoyl-[acp] + Malonyl-[acyl-carrier protein] <=> 3-Oxododecanoyl-[acp] + CO2 + Acyl-carrier protein (R04963, EC 2.3.1.179). Catalysed by 3-oxoacyl-[acyl-carrier-protein] synthase II: fabF, SMD11_1590, SMD11_3337, SMD11_3338, SMD11_5956.
3-Oxododecanoyl-[acp] <=> (3R)-3-Hydroxydodecanoyl-[acyl-carrier protein]. (3R)-3-Hydroxydodecanoyl-[acyl-carrier protein] + NADP+ <=> 3-Oxododecanoyl-[acp] + NADPH + H+ (R04964, EC 1.1.1.100). Catalysed by 3-oxoacyl-[acyl-carrier protein] reductase: SMD11_0463, fabG, SMD11_3334, SMD11_6227.
(3R)-3-Hydroxydodecanoyl-[acyl-carrier protein] <=> trans-Dodec-2-enoyl-[acp]. (3R)-3-Hydroxydodecanoyl-[acyl-carrier protein] <=> trans-Dodec-2-enoyl-[acp] + H2O (R04965, EC 4.2.1.59). Catalysed by 3-hydroxyacyl-[acyl-carrier-protein] dehydratase: SMD11_1591, SMD11_1593.
Dodecanoyl-[acyl-carrier protein] + Malonyl-[acyl-carrier protein] <=> 3-Oxotetradecanoyl-[acp]. Dodecanoyl-[acyl-carrier protein] + Malonyl-[acyl-carrier protein] <=> 3-Oxotetradecanoyl-[acp] + CO2 + Acyl-carrier protein (R04726, EC 2.3.1.179). Catalysed by 3-oxoacyl-[acyl-carrier-protein] synthase II: fabF, SMD11_1590, SMD11_3337, SMD11_3338, SMD11_5956.
3-Oxotetradecanoyl-[acp] <=> (3R)-3-Hydroxytetradecanoyl-[acyl-carrier protein]. (3R)-3-Hydroxytetradecanoyl-[acyl-carrier protein] + NADP+ <=> 3-Oxotetradecanoyl-[acp] + NADPH + H+ (R04566, EC 1.1.1.100). Catalysed by 3-oxoacyl-[acyl-carrier protein] reductase: SMD11_0463, fabG, SMD11_3334, SMD11_6227.
(3R)-3-Hydroxytetradecanoyl-[acyl-carrier protein] <=> trans-Tetradec-2-enoyl-[acp]. (3R)-3-Hydroxytetradecanoyl-[acyl-carrier protein] <=> trans-Tetradec-2-enoyl-[acp] + H2O (R04568, EC 4.2.1.59). Catalysed by 3-hydroxyacyl-[acyl-carrier-protein] dehydratase: SMD11_1591, SMD11_1593.
Tetradecanoyl-[acp] + Malonyl-[acyl-carrier protein] <=> 3-Oxohexadecanoyl-[acp]. Tetradecanoyl-[acp] + Malonyl-[acyl-carrier protein] <=> 3-Oxohexadecanoyl-[acp] + CO2 + Acyl-carrier protein (R04968, EC 2.3.1.179). Catalysed by 3-oxoacyl-[acyl-carrier-protein] synthase II: fabF, SMD11_1590, SMD11_3337, SMD11_3338, SMD11_5956.
3-Oxohexadecanoyl-[acp] <=> (3R)-3-Hydroxypalmitoyl-[acyl-carrier protein]. (3R)-3-Hydroxypalmitoyl-[acyl-carrier protein] + NADP+ <=> 3-Oxohexadecanoyl-[acp] + NADPH + H+ (R04543, EC 1.1.1.100). Catalysed by 3-oxoacyl-[acyl-carrier protein] reductase: SMD11_0463, fabG, SMD11_3334, SMD11_6227.
(3R)-3-Hydroxypalmitoyl-[acyl-carrier protein] <=> trans-Hexadec-2-enoyl-[acp]. (3R)-3-Hydroxypalmitoyl-[acyl-carrier protein] <=> trans-Hexadec-2-enoyl-[acp] + H2O (R04544, EC 4.2.1.59). Catalysed by 3-hydroxyacyl-[acyl-carrier-protein] dehydratase: SMD11_1591, SMD11_1593.
(25R)-3alpha,7alpha,12alpha-Trihydroxy-5beta-cholestan-26-oyl-CoA <=> (25S)-3alpha,7alpha,12alpha-Trihydroxy-5beta-cholestan-26-oyl-CoA (R08734, EC 5.1.99.4). Catalysed by alpha-methylacyl-CoA racemase: SMD11_1131.
(25R)-3alpha,7alpha-Dihydroxy-5beta-cholestanoyl-CoA <=> (25S)-3alpha,7alpha-Dihydroxy-5beta-cholestanoyl-CoA (R08739, EC 5.1.99.4). Catalysed by alpha-methylacyl-CoA racemase: SMD11_1131.
3-Oxopropanoate <=> 3-Hydroxypropanoate. 3-Hydroxypropanoate + NADP+ <=> 3-Oxopropanoate + NADPH + H+ (R09289, EC 1.1.1.-). Catalysed by 3-hydroxypropanoate dehydrogenase: rutE (SMD11_0855), SMD11_2477.
3-Hydroxypropionyl-CoA <=> Propenoyl-CoA. 3-Hydroxypropionyl-CoA <=> Propenoyl-CoA + H2O (R03045, EC 4.2.1.17). Catalysed by enoyl-CoA hydratase: SMD11_2115, paaF; 3-hydroxyacyl-CoA dehydrogenase / enoyl-CoA hydratase / 3-hydroxybutyryl-CoA epimerase: fadJ.
Long-chain trans-2-enoyl-[acyl-carrier protein] => Long-chain acyl-[acyl-carrier protein]. Long-chain acyl-[acyl-carrier protein] + NAD+ <=> Long-chain trans-2-enoyl-[acyl-carrier protein] + NADH + H+ (R13261, EC 1.3.1.118). Catalysed by meromycolic acid enoyl-[acyl-carrier protein] reductase: fabI (SMD11_5183).
Very-long-chain trans-2-enoyl-[acyl-carrier protein] => Very-long-chain acyl-[acyl-carrier protein]. Very-long-chain acyl-[acyl-carrier protein] + NAD+ <=> Very-long-chain trans-2-enoyl-[acyl-carrier protein] + NADH + H+ (R13265, EC 1.3.1.118). Catalysed by meromycolic acid enoyl-[acyl-carrier protein] reductase: fabI.
Ultra-long-chain mono-unsaturated trans-2-enoyl-[acyl-carrier protein] <=> Ultra-long-chain mono-unsaturated acyl-[acyl-carrier protein]. Ultra-long-chain mono-unsaturated acyl-[acyl-carrier protein] + NAD+ <=> Ultra-long-chain mono-unsaturated trans-2-enoyl-[acyl-carrier protein] + NADH + H+ (R13269, EC 1.3.1.118). Catalysed by meromycolic acid enoyl-[acyl-carrier protein] reductase: fabI.
Ultra-long-chain di-unsaturated trans-2-enoyl-[acyl-carrier protein] <=> Ultra-long-chain di-unsaturated acyl-[acyl-carrier protein]. Ultra-long-chain di-unsaturated acyl-[acyl-carrier protein] + NAD+ <=> Ultra-long-chain di-unsaturated trans-2-enoyl-[acyl-carrier protein] + NADH + H+ (R13273, EC 1.3.1.118). Catalysed by meromycolic acid enoyl-[acyl-carrier protein] reductase: fabI.
2-Hydroxymuconate <=> gamma-Oxalocrotonate (R03966, EC 5.3.2.6). Catalysed by 4-oxalocrotonate tautomerase: praC (SMD11_3324).
2-Hydroxy-5-methyl-cis,cis-muconate <=> 2-Oxo-5-methyl-cis-muconate (R05389, EC 5.3.2.6). Catalysed by 4-oxalocrotonate tautomerase: praC.
OPC8-CoA <=> trans-2-Enoyl-OPC8-CoA. OPC8-CoA + FAD <=> trans-2-Enoyl-OPC8-CoA + FADH2 (R07888, EC 1.3.3.6). Catalysed by acyl-CoA oxidase: SMD11_2049.
3-Oxo-OPC8-CoA <=> OPC6-CoA. OPC6-CoA + Acetyl-CoA <=> CoA + 3-Oxo-OPC8-CoA (R07891, EC 2.3.1.16). Catalysed by acetyl-CoA acyltransferase: SMD11_0782, SMD11_4756, SMD11_1536.
OPC6-CoA <=> trans-2-Enoyl-OPC6-CoA. OPC6-CoA + FAD <=> trans-2-Enoyl-OPC6-CoA + FADH2 (R07892, EC 1.3.3.6). Catalysed by acyl-CoA oxidase: SMD11_2049.

The pathway described above: Metabolic pathways - Streptomyces albireticuli
KEGG pathway salj01100
